filtered-Reactions.tbl (DriesClose/Validation-PaRMMoSaHN): serotonin degradation
Organism: an organism or community that the file does not name
60 reactions and 11 genes.

1. 2,5-dioxopentanoate:NADP+ 5-oxidoreductase, EC 1.2.1.3, 1.1.1.70
   H2O + NADP + 2,5-Dioxopentanoate <-> 2 H+ + 2-Oxoglutarate + NADPH  (cytosol)
   Genes: KMAKEL_18435 or KMAKEL_18440

2. Ethanol:NAD+ oxidoreductase, EC 1.1.1.1
   NAD + Ethanol <-> H+ + NADH + Acetaldehyde  (cytosol)
   Genes: KMAKEL_11665

3. Acetaldehyde:NAD+ oxidoreductase, EC 1.2.1.3, 1.1.1.70
   H2O + NAD + Acetaldehyde -> 2 H+ + NADH + Acetate  (cytosol)
   Genes: KMAKEL_18435 or KMAKEL_18440

4. aldehyde dehydrogenase, putative / antiquitin, putative, EC 1.2.1.3, 1.1.1.70
   H2O + NADP + Acetaldehyde -> 2 H+ + NADPH + Acetate  (cytosol)
   Genes: KMAKEL_18435 or KMAKEL_18440

5. 3-aminopropanal:NAD+ oxidoreductase, EC 1.2.1.3, 1.1.1.70
   2 H+ + NADH + beta-Alanine <-> H2O + NAD + 3-Aminopropanal  (cytosol)
   Genes: KMAKEL_18435 or KMAKEL_18440

6. Glycerol:NAD+ oxidoreductase, EC 1.1.1.1
   NAD + Glycerol <-> H+ + NADH + D-Glyceraldehyde  (cytosol)
   Genes: KMAKEL_02950 or KMAKEL_11665 or KMAKEL_13125

7. D-Glyceraldehyde:NAD+ oxidoreductase, EC 1.2.1.3, 1.1.1.70
   H2O + NAD + D-Glyceraldehyde -> 2 H+ + NADH + Glycerate  (cytosol)
   Genes: KMAKEL_18435 or KMAKEL_18440

8. 4-Aminobutyraldehyde:NAD+ oxidoreductase, EC 1.2.1.3, 1.1.1.70
   H2O + NADP + 4-Aminobutanal -> 2 H+ + NADPH + GABA  (cytosol)
   Genes: KMAKEL_18435 or KMAKEL_18440

9. Retinol:NAD+ oxidoreductase, EC 1.1.1.1
   NAD + Retinol <-> H+ + NADH + Retinal  (cytosol)
   Genes: KMAKEL_11665

10. Tryptamine:oxygen oxidoreductase(deaminating)(flavin-containing), EC 1.4.3.4, 1.4.3.9
   H2O + O2 + Tryptamine -> H2O2 + NH3 + Indoleacetaldehyde  (cytosol)
   Genes: KMAKEL_01480 or KMAKEL_12490 or KMAKEL_17950 or KMAKEL_21460

11. Indole-3-acetaldehyde:NAD+ oxidoreductase, EC 1.2.1.3, 1.1.1.70
   H2O + NAD + Indoleacetaldehyde <-> 2 H+ + NADH + Indoleacetate  (cytosol)
   Genes: KMAKEL_18435 or KMAKEL_18440

12. Propane-1,3-diol:NAD+ 1-oxidoreductase, EC 1.1.1.1
   H+ + NADH + Propanal <-> NAD + Optal  (cytosol)
   Genes: KMAKEL_07150 or KMAKEL_11665 or KMAKEL_13690 or KMAKEL_18435 or KMAKEL_18440

13. Tyramine:oxygen oxidoreductase(deaminating)(flavin-containing), EC 1.4.3.4, 1.4.3.9
   H2O + O2 + Tyramine -> H2O2 + NH3 + 4-Hydroxyphenylacetaldehyde  (cytosol)
   Genes: KMAKEL_01480 or KMAKEL_12490 or KMAKEL_17950 or KMAKEL_21460

14. 4-Hydroxyphenylethanol:NAD+ oxidoreductase, EC 1.1.1.1
   NAD + Tyrosol <-> H+ + NADH + 4-Hydroxyphenylacetaldehyde  (cytosol)
   Genes: KMAKEL_11665

15. Aminoacetone:oxygen oxidoreductase(deaminating)(flavin-containing), EC 1.4.3.4, 1.4.3.9
   H2O + O2 + Aminoacetone -> H2O2 + NH3 + 2-Oxopropanal  (cytosol)
   Genes: KMAKEL_01480 or KMAKEL_12490 or KMAKEL_17950 or KMAKEL_21460

16. ALDEHYDE DEHYDROGENASE, EC 1.2.1.3, 1.1.1.70
   H2O + NAD + 2-Oxopropanal -> Pyruvate + 2 H+ + NADH  (cytosol)
   Genes: KMAKEL_18435 or KMAKEL_18440

17. 4-[(1R)-2-Amino-1-hydroxyethyl]-1,2-benzenediol:oxygen oxidoreductase(deaminating)(flavin-containing), EC 1.4.3.4, 1.4.3.9
   H2O + O2 + Arterenol -> H2O2 + NH3 + 3,4-Dihydroxymandelaldehyde  (cytosol)
   Genes: KMAKEL_01480 or KMAKEL_12490 or KMAKEL_17950 or KMAKEL_21460

18. 3,4-Dihydroxyphenylethyleneglycol:NAD+ oxidoreductase, EC 1.1.1.1
   NAD + 3,4-Dihydroxyphenylethyleneglycol <-> H+ + NADH + 3,4-Dihydroxymandelaldehyde  (cytosol)
   Genes: KMAKEL_11665

19. 3,4-Dihydroxymandelaldehyde:NAD+ oxidoreductase, EC 1.2.1.3, 1.1.1.70
   H2O + NAD + 3,4-Dihydroxymandelaldehyde <-> 2 H+ + NADH + Dihydroxymandelic acid  (cytosol)
   Genes: KMAKEL_18435 or KMAKEL_18440

20. 4-aminobutanal:NAD+ 1-oxidoreductase, EC 1.2.1.3, 1.1.1.70
   H2O + NAD + 4-Aminobutanal -> 2 H+ + NADH + GABA  (cytosol)
   Genes: KMAKEL_18435 or KMAKEL_18440

21. Phenylethylalcohol:NAD+ oxidoreductase, EC 1.1.1.1
   NAD + 2-phenylethanol <-> H+ + NADH + alpha-Tolualdehyde  (cytosol)
   Genes: KMAKEL_11665

22. Phenethylamine:oxygen oxidoreductase (deaminating), EC 1.4.3.4, 1.4.3.9
   H2O + O2 + Phenethylamine -> H2O2 + NH3 + alpha-Tolualdehyde  (cytosol)
   Genes: KMAKEL_01480 or KMAKEL_12490 or KMAKEL_17950 or KMAKEL_21460

23. 5-Hydroxytryptamine:oxygen oxidoreductase(deaminating)(flavin-containing), EC 1.4.3.4, 1.4.3.9
   H2O + O2 + Serotonin -> H2O2 + NH3 + 5-Hydroxyindoleacetaldehyde  (cytosol)
   Genes: KMAKEL_01480 or KMAKEL_12490 or KMAKEL_17950 or KMAKEL_21460

24. 5-Hydroxyindoleacetaldehyde:NAD+ oxidoreductase, EC 1.2.1.3, 1.1.1.70
   H2O + NAD + 5-Hydroxyindoleacetaldehyde <-> 2 H+ + NADH + 5-Hydroxyindoleacetate  (cytosol)
   Genes: KMAKEL_18435 or KMAKEL_18440

25. 4-[(1R)-1-Hydroxy-2-(methylamino)ethyl]-1,2-benzenediol:oxygen oxidoreductase(deaminating)(flavin-containing), EC 1.4.3.4, 1.4.3.9
   H2O + O2 + L-Adrenaline -> H2O2 + 3,4-Dihydroxymandelaldehyde + Methanamine  (cytosol)
   Genes: KMAKEL_01480 or KMAKEL_12490 or KMAKEL_17950 or KMAKEL_21460

26. 2-Propyn-1-al:NAD+ oxidoreductase, EC 1.2.1.3, 1.1.1.70
   H2O + NAD + 2-Propyn-1-al <-> 2 H+ + NADH + Propynoate  (cytosol)
   Genes: KMAKEL_18435 or KMAKEL_18440

27. D-Glucuronolactone:NAD+ oxidoreductase, EC 1.2.1.3, 1.1.1.70
   2 H2O + NAD + Glucurone -> 3 H+ + NADH + D-Glucarate  (cytosol)
   Genes: KMAKEL_18435 or KMAKEL_18440

28. 4-Trimethylammoniobutanal:NAD+ 1-oxidoreductase, EC 1.2.1.3, 1.1.1.70
   H2O + NAD + 4-Trimethylammoniobutanal <-> 2 H+ + NADH + gamma-butyrobetaine  (cytosol)
   Genes: KMAKEL_18435 or KMAKEL_18440

29. (S)-Methylmalonate semialdehyde:NAD+ oxidoreductase, EC 1.2.1.3, 1.1.1.70
   H2O + NAD + 3-Oxo-2-methylpropanoate <-> 2 H+ + NADH + Methylmalonate  (cytosol)
   Genes: KMAKEL_18435 or KMAKEL_18440

30. N-Acetylputrescine:oxygen oxidoreductase(deaminating)(flavin-containing), EC 1.4.3.4, 1.4.3.9
   H2O + O2 + N-Acetylputrescine -> H2O2 + NH3 + N4-Acetylaminobutanal  (cytosol)
   Genes: KMAKEL_01480 or KMAKEL_12490 or KMAKEL_17950 or KMAKEL_21460

31. N4-Acetylaminobutanal:NAD+ oxidoreductase, EC 1.2.1.3, 1.1.1.70
   H2O + NAD + N4-Acetylaminobutanal <-> 2 H+ + NADH + 4-Acetamidobutanoate  (cytosol)
   Genes: KMAKEL_18435 or KMAKEL_18440

32. Imidazole acetaldehyde:NAD+ oxidoreductase, EC 1.2.1.3, 1.1.1.70
   H2O + NAD + Imidazole acetaldehyde <-> 2 H+ + NADH + 4-Imidazoleacetate  (cytosol)
   Genes: KMAKEL_18435 or KMAKEL_18440

33. 4-(2-Aminoethyl)-1,2-benzenediol:oxygen oxidoreductase(deaminating)(flavin-containing), EC 1.4.3.4, 1.4.3.9
   H2O + O2 + Dopamine -> H2O2 + NH3 + Protocatechuatealdehyde  (cytosol)
   Genes: KMAKEL_01480 or KMAKEL_12490 or KMAKEL_17950 or KMAKEL_21460

34. 3,4-Dihydroxyphenylacetaldehyde:NAD+ oxidoreductase, EC 1.2.1.3, 1.1.1.70
   H2O + NAD + Protocatechuatealdehyde <-> 2 H+ + NADH + Homoprotocatechuate  (cytosol)
   Genes: KMAKEL_18435 or KMAKEL_18440

35. N-Methylhistamine:oxygen oxidoreductase (deaminating) (copper-containing), EC 1.4.3.4, 1.4.3.9
   H2O + O2 + 3-Methylhistamine -> H2O2 + NH3 + Methylimidazoleacetaldehyde  (cytosol)
   Genes: KMAKEL_01480 or KMAKEL_12490 or KMAKEL_17950 or KMAKEL_21460

36. rxn03282, EC 1.1.1.1
   NAD + 5beta-Cholestane-3alpha,7alpha,26-triol <-> H+ + NADH + 3alpha,7alpha-Dihydroxy-5beta-cholestan-26-al  (cytosol)
   Genes: KMAKEL_11665

37. 3alpha,7alpha-Dihydroxy-5beta-cholestan-26-al:NAD+ oxidoreductase, EC 1.2.1.3, 1.1.1.70
   H2O + NAD + 3alpha,7alpha-Dihydroxy-5beta-cholestan-26-al <-> 2 H+ + NADH + 3alpha,7alpha-Dihydroxy-5beta-cholestanate  (cytosol)
   Genes: KMAKEL_18435 or KMAKEL_18440

38. 3-Methoxytyramine:oxygen oxidoreductase (deaminating) (copper-containing), EC 1.4.3.4, 1.4.3.9
   H2O + O2 + 3-Methoxytyramine -> H2O2 + NH3 + 3-Methoxy-4-hydroxyphenylacetaldehyde  (cytosol)
   Genes: KMAKEL_01480 or KMAKEL_12490 or KMAKEL_17950 or KMAKEL_21460

39. L-Normetanephrine:oxygen oxidoreductase (deaminating) (copper-containing), EC 1.4.3.4, 1.4.3.9
   H2O + O2 + L-Normetanephrine -> H2O2 + NH3 + 3-Methoxy-4-hydroxyphenylglycolaldehyde  (cytosol)
   Genes: KMAKEL_01480 or KMAKEL_12490 or KMAKEL_17950 or KMAKEL_21460

40. 3-Methoxy-4-hydroxyphenylglycolaldehyde:NAD+ oxidoreductase, EC 1.2.1.3, 1.1.1.70
   H2O + NAD + 3-Methoxy-4-hydroxyphenylglycolaldehyde <-> 2 H+ + NADH + Vanillylmandelic acid  (cytosol)
   Genes: KMAKEL_18435 or KMAKEL_18440

41. L-Metanephrine:oxygen oxidoreductase (deaminating) (flavin-containing), EC 1.4.3.4, 1.4.3.9
   H2O + O2 + L-Metanephrine -> H2O2 + Methanamine + 3-Methoxy-4-hydroxyphenylglycolaldehyde  (cytosol)
   Genes: KMAKEL_01480 or KMAKEL_12490 or KMAKEL_17950 or KMAKEL_21460

42. 3-Hydroxykynurenamine:oxygen oxidoreductase(deaminating)(flavin-containing), EC 1.4.3.4, 1.4.3.9
   O2 + 3-Hydroxykynurenamine -> H2O2 + NH3 + Quinoline-4,8-diol  (cytosol)
   Genes: KMAKEL_01480 or KMAKEL_12490 or KMAKEL_17950 or KMAKEL_21460

43. 5-Hydroxykynurenamine:oxygen oxidoreductase(deaminating)(flavin-containing), EC 1.4.3.4, 1.4.3.9
   O2 + 5-Hydroxykynurenamine -> H2O2 + NH3 + Quinoline-4,6-diol  (cytosol)
   Genes: KMAKEL_01480 or KMAKEL_12490 or KMAKEL_17950 or KMAKEL_21460

44. Chloroacetaldehyde:NAD+ oxidoreductase, EC 1.2.1.3, 1.1.1.70
   H2O + NAD + 2-Chloroethanal <-> 2 H+ + NADH + Chloroacetic acid  (cytosol)
   Genes: KMAKEL_18435 or KMAKEL_18440

45. 3-Methylbutanol:NAD(P) oxidoreductase, EC 1.1.1.1
   NAD + Isoamyl alcohol <-> H+ + NADH + 3-Methylbutanal  (cytosol)
   Genes: KMAKEL_11665

46. Aldehyde:NAD+ oxidoreductase, EC 1.2.1.3, 1.1.1.70
   H2O + NAD + Perillaldehyde <-> 2 H+ + NADH + Perillic acid  (cytosol)
   Genes: KMAKEL_18435 or KMAKEL_18440

47. 1-hydroxymethylnaphthalene:NAD+ oxidoreductase, EC 1.1.1.1
   NAD + 1-Naphthalenemethanol <-> H+ + NADH + 1-Naphthaldehyde  (cytosol)
   Genes: KMAKEL_11665

48. (2-naphthyl)methanol:NAD+ oxidoreductase, EC 1.1.1.1
   NAD + (2-Naphthyl)methanol <-> H+ + NADH + 2-Naphthaldehyde  (cytosol)
   Genes: KMAKEL_11665

49. Trichloroethanol:NAD+ oxidoreductase, EC 1.1.1.1
   H+ + NADH + Chloral hydrate -> H2O + NAD + Trichloroethanol  (cytosol)
   Genes: KMAKEL_11665

50. 1-octanal dehydrogenase (NAD+), EC 1.2.1.3, 1.1.1.70
   H2O + NAD + octanal <-> 2 H+ + NADH + octanoate  (cytosol)
   Genes: KMAKEL_18435 or KMAKEL_18440

51. fatty aldehyde dehydrogenase, EC 1.2.1.3, 1.1.1.70
   H2O + NAD + 1-Octanal <-> 2 H+ + NADH + octanoate  (cytosol)
   Genes: KMAKEL_18435 or KMAKEL_18440

52. alcophosphamide:NAD+ oxidoreductase, EC 1.1.1.1
   H+ + NADH + Aldophosphamide <-> NAD + Alcophosphamide  (cytosol)
   Genes: KMAKEL_11665

53. 2-phenyl-1,3-propanediol monocarbamate:NAD+ oxidoreductase, EC 1.1.1.1
   NAD + 2-Phenyl-1,3-propanediol monocarbamate <-> H+ + NADH + 3-Carbamoyl-2-phenylpropionaldehyde  (cytosol)
   Genes: KMAKEL_11665

54. 4-hydroxy-5-phenyltetrahydro-1,3-oxazin-2-one:NAD+ oxidoreductase, EC 1.1.1.1
   NAD + 4-Hydroxy-5-phenyltetrahydro-1,3-oxazin-2-one <-> H+ + NADH + 5-Phenyl-1,3-oxazinane-2,4-dione  (cytosol)
   Genes: KMAKEL_11665

55. didemethylcitalopram:oxygen oxidoreductase(deaminating)(flavin-containing), EC 1.4.3.4, 1.4.3.9
   H2O + O2 + Didemethylcitalopram -> H2O2 + NH3 + Citalopram aldehyde  (cytosol)
   Genes: KMAKEL_01480 or KMAKEL_12490 or KMAKEL_17950 or KMAKEL_21460

56. Citalopram:oxygen oxidoreductase(deaminating)(flavin-containing), EC 1.4.3.4, 1.4.3.9
   H2O + O2 + Citalopram -> H2O2 + Citalopram aldehyde + (CH3)2NH  (cytosol)
   Genes: KMAKEL_01480 or KMAKEL_12490 or KMAKEL_17950 or KMAKEL_21460

57. Demethylcitalopram:oxygen oxidoreductase(deaminating)(flavin-containing), EC 1.4.3.4, 1.4.3.9
   H2O + O2 + Demethylcitalopram -> H2O2 + Methanamine + Citalopram aldehyde  (cytosol)
   Genes: KMAKEL_01480 or KMAKEL_12490 or KMAKEL_17950 or KMAKEL_21460

58. trans-3-Chloro-2-propene-1-ol:NAD+ oxidoreductase, EC 1.1.1.1
   NAD + trans-3-Chloro-2-propene-1-ol <-> H+ + NADH + 3-Chloroallyl aldehyde  (cytosol)
   Genes: KMAKEL_11665

59. cis-3-Chloro-2-propene-1-ol:NAD+ oxidoreductase, EC 1.1.1.1
   NAD + cis-3-Chloro-2-propene-1-ol <-> H+ + NADH + cis-3-Chloroallyl aldehyde  (cytosol)
   Genes: KMAKEL_11665

60. 3-Butyn-1-al:NAD+ oxidoreductase, EC 1.2.1.3, 1.1.1.70
   H2O + NAD + 3-Butyn-1-al <-> 2 H+ + NADH + 3-Butynoate  (cytosol)
   Genes: KMAKEL_18435 or KMAKEL_18440

Genes: KMAKEL_18435, KMAKEL_18440, KMAKEL_11665, KMAKEL_02950, KMAKEL_13125, KMAKEL_01480, KMAKEL_12490, KMAKEL_17950, KMAKEL_21460, KMAKEL_07150, KMAKEL_13690